A KEGG organism pathway
Organism: Gloeothece verrucosa (Prokaryotes > Bacteria > Cyanobacteriota > Gloeothece) (part 6 of 7)
The steps and any description are KEGG's general ones. This genome's genes are matched to them by orthology.

[Further reactions]
* Sulfate <=> Adenylyl sulfate. ADP + Sulfate <=> Orthophosphate + Adenylyl sulfate (R00530, EC 2.7.7.5). Catalysed by sulfate adenylyltransferase (ADP) / ATP adenylyltransferase: Cyan7822_5252.
* Adenylyl sulfate <=> P1,P4-Bis(5'-adenosyl)tetraphosphate. Adenylyl sulfate + ATP <=> Sulfate + P1,P4-Bis(5'-adenosyl)tetraphosphate (R01618, EC 2.7.7.53). Catalysed by sulfate adenylyltransferase (ADP) / ATP adenylyltransferase: Cyan7822_5252.
* Adenosine <=> Adenine. Adenosine + Orthophosphate <=> Adenine + alpha-D-Ribose 1-phosphate (R01561, EC 2.4.2.1). Catalysed by purine-nucleoside/S-methyl-5'-thioadenosine phosphorylase / adenosine deaminase: Cyan7822_4761.
* AMP <=> Adenine. AMP + Diphosphate <=> Adenine + 5-Phospho-alpha-D-ribose 1-diphosphate (R00190, EC 2.4.2.7). Catalysed by adenine phosphoribosyltransferase: Cyan7822_4271.
* P1,P4-Bis(5'-adenosyl)tetraphosphate <=> ADP. ADP + ATP <=> Orthophosphate + P1,P4-Bis(5'-adenosyl)tetraphosphate (R00126, EC 2.7.7.53). Catalysed by sulfate adenylyltransferase (ADP) / ATP adenylyltransferase: Cyan7822_5252.
* ATP <=> 3',5'-Cyclic AMP. ATP <=> 3',5'-Cyclic AMP + Diphosphate (R00089, EC 4.6.1.1). Catalysed by adenylate cyclase: Cyan7822_0177, Cyan7822_1799, Cyan7822_2237, Cyan7822_3591, Cyan7822_3797, Cyan7822_4804, Cyan7822_6258, Cyan7822_6402, Cyan7822_6714.
* dATP <=> dADP. dATP + Pyruvate <=> dADP + Phosphoenolpyruvate (R01138, EC 2.7.1.40). Catalysed by pyruvate kinase: Cyan7822_1523, Cyan7822_5122.
* dADP <=> dAMP. ATP + dAMP <=> ADP + dADP (R01547, EC 2.7.4.3). Catalysed by adenylate kinase: Cyan7822_5045.
* dAMP <=> Deoxyadenosine. dAMP + H2O <=> Deoxyadenosine + Orthophosphate (R02088, EC 3.1.3.5). Catalysed by 5'/3'-nucleotidase: Cyan7822_1958, Cyan7822_3744; 5'-nucleotidase / UDP-sugar diphosphatase: Cyan7822_2288.
* Deoxyadenosine <=> Deoxyinosine. Deoxyadenosine + H2O <=> Deoxyinosine + Ammonia (R02556, EC 3.5.4.4). Catalysed by adenosine deaminase: Cyan7822_2885.
* Methanesulfonic acid <=> Sulfite. Methanesulfonic acid + Reduced FMN + Oxygen <=> FMN + Sulfite + H2O + Formaldehyde (R10206, EC 1.14.14.34, 1.14.14.5). Catalysed by FMN reductase: Cyan7822_1111; alkanesulfonate monooxygenase: Cyan7822_1115, Cyan7822_5760.
* L-Methionine <=> L-Methionine S-oxide. L-Methionine + Thioredoxin disulfide + H2O <=> L-Methionine S-oxide + Thioredoxin (R02025, EC 1.8.4.14). Catalysed by L-methionine (R)-S-oxide reductase: Cyan7822_3801.
* Cob(I)yrinate a,c diamide <=> Adenosyl cobyrinate a,c diamide. Cob(I)yrinate a,c diamide + ATP <=> Adenosyl cobyrinate a,c diamide + Triphosphate (R05220, EC 2.5.1.17). Catalysed by cob(I)alamin adenosyltransferase: Cyan7822_2747.
* Phytyl diphosphate <=> Geranylgeranyl diphosphate. Geranylgeranyl diphosphate + 3 H+ + 3 NADPH <=> Phytyl diphosphate + 3 NADP+ (R02063, EC 1.3.1.83). Catalysed by geranylgeranyl diphosphate/geranylgeranyl-bacteriochlorophyllide a reductase: Cyan7822_2454.
* 1-(5'-Phosphoribosyl)-5-amino-4-imidazolecarboxamide <=> 5-Amino-4-imidazolecarboxyamide. 1-(5'-Phosphoribosyl)-5-amino-4-imidazolecarboxamide + Diphosphate <=> 5-Amino-4-imidazolecarboxyamide + 5-Phospho-alpha-D-ribose 1-diphosphate (R04378, EC 2.4.2.7). Catalysed by adenine phosphoribosyltransferase: Cyan7822_4271.
* Dimethylallyl diphosphate <=> tRNA containing 6-isopentenyladenosine. Dimethylallyl diphosphate + tRNA adenine <=> Diphosphate + tRNA containing 6-isopentenyladenosine (R01122, EC 2.5.1.75). Catalysed by tRNA dimethylallyltransferase: Cyan7822_0087.
* 3-Methyl-2-oxobutanoic acid <=> L-Valine. L-Valine + H2O + NAD+ <=> 3-Methyl-2-oxobutanoic acid + Ammonia + NADH + H+ (R01434, EC 1.4.1.9). Catalysed by leucine dehydrogenase: Cyan7822_2405.
* 2-Oxobutanoate <=> Propanoyl-CoA. 2-Oxobutanoate + CoA <=> Propanoyl-CoA + Formate (R06987, EC 2.3.1.54). Catalysed by formate C-acetyltransferase: Cyan7822_2196.
* (S)-3-Methyl-2-oxopentanoic acid <=> L-Isoleucine. L-Isoleucine + NAD+ + H2O <=> (S)-3-Methyl-2-oxopentanoic acid + Ammonia + NADH + H+ (R02196, EC 1.4.1.9). Catalysed by leucine dehydrogenase: Cyan7822_2405.
* D-Fructose <=> D-Fructose 6-phosphate. ATP + D-Fructose <=> ADP + D-Fructose 6-phosphate (R00760, EC 2.7.1.4). Catalysed by fructokinase: Cyan7822_2930.
* D-Fructose 1-phosphate <=> Glycerone phosphate. D-Fructose 1-phosphate <=> Glycerone phosphate + D-Glyceraldehyde (R02568, EC 4.1.2.13). Catalysed by fructose-bisphosphate aldolase, class II: Cyan7822_1659; fructose-bisphosphate aldolase, class I: Cyan7822_1612.
* beta-D-Glucose <=> beta-D-Glucose 6-phosphate. ATP + beta-D-Glucose <=> ADP + beta-D-Glucose 6-phosphate (R01600, EC 2.7.1.2). Catalysed by glucokinase: Cyan7822_1498; glucokinase: Cyan7822_5605.
* alpha-D-Glucose <=> Dextrin. Dextrin + H2O <=> D-Glucose + Dextrin (R01791, EC 3.2.1.3). Catalysed by glucoamylase: Cyan7822_5640, Cyan7822_6109.
* CTP <=> CMP. CTP + H2O <=> CMP + Diphosphate (R00515, EC 3.6.1.-). Catalysed by nucleoside triphosphate pyrophosphatase: Cyan7822_3866.
* CMP <=> Cytidine. CMP + H2O <=> Cytidine + Orthophosphate (R00511, EC 3.1.3.5). Catalysed by 5'/3'-nucleotidase: Cyan7822_1958, Cyan7822_3744; 5'-nucleotidase / UDP-sugar diphosphatase: Cyan7822_2288.
* Cytidine <=> Uridine. Cytidine + H2O <=> Uridine + Ammonia (R01878, EC 3.5.4.5). Catalysed by cytidine deaminase: Cyan7822_0610.
* Uracil <=> Cytosine. Cytosine + H2O <=> Uracil + Ammonia (R00974, EC 3.5.4.1). Catalysed by cytosine/creatinine deaminase: Cyan7822_1898; cytosine/creatinine deaminase: Cyan7822_4930.
* CDP <=> CMP. ATP + CMP <=> ADP + CDP (R00512, EC 2.7.4.25). Catalysed by pantoate ligase / CMP/dCMP kinase: Cyan7822_5599.
* dUDP <=> dUMP. ATP + dUMP <=> ADP + dUDP (R02098, EC 2.7.4.9). Catalysed by dTMP kinase: Cyan7822_1037.
* dUMP <=> dCMP. dCMP + H2O <=> dUMP + Ammonia (R01663, EC 3.5.4.12). Catalysed by dCMP deaminase: Cyan7822_4907.
* (S)-5-Amino-3-oxohexanoic acid <=> L-3-Aminobutyryl-CoA. (S)-5-Amino-3-oxohexanoic acid + Acetyl-CoA <=> L-3-Aminobutyryl-CoA + Acetoacetate (R10564, EC 2.3.1.247). Catalysed by 3-keto-5-aminohexanoate cleavage enzyme: Cyan7822_4323.
* L-Serine <=> 5,10-Methylenetetrahydromethanopterin. L-Serine + 5,6,7,8-Tetrahydromethanopterin <=> 5,10-Methylenetetrahydromethanopterin + Glycine + H2O (R09099, EC 2.1.2.1). Catalysed by glycine hydroxymethyltransferase: Cyan7822_1465.
* Uroporphyrinogen I <=> Coproporphyrinogen I. Uroporphyrinogen I <=> Coproporphyrinogen I + 4 CO2 (R04972, EC 4.1.1.37). Catalysed by uroporphyrinogen decarboxylase: Cyan7822_1006.
* Protoporphyrin <=> Magnesium protoporphyrin. ATP + Protoporphyrin + Magnesium cation + H2O <=> ADP + Orthophosphate + Magnesium protoporphyrin + 2 H+ (R03877, EC 6.6.1.1). Catalysed by magnesium chelatase subunit H: Cyan7822_1428, Cyan7822_2857; magnesium chelatase subunit D: Cyan7822_0494, Cyan7822_1201; magnesium chelatase subunit I: Cyan7822_0493, Cyan7822_0578.
* Magnesium protoporphyrin <=> Magnesium protoporphyrin monomethyl ester. S-Adenosyl-L-methionine + Magnesium protoporphyrin <=> S-Adenosyl-L-homocysteine + Magnesium protoporphyrin monomethyl ester (R04237, EC 2.1.1.11). Catalysed by magnesium-protoporphyrin O-methyltransferase: Cyan7822_2074.
* Links NADPH + Magnesium protoporphyrin monomethyl ester and NADP+ + Divinylprotochlorophyllide. Magnesium protoporphyrin monomethyl ester + 3 NADPH + 3 H+ + 3 Oxygen <=> Divinylprotochlorophyllide + 3 NADP+ + 5 H2O (R10068, EC 1.14.13.81). Catalysed by magnesium-protoporphyrin IX monomethyl ester (oxidative) cyclase: Cyan7822_4263, Cyan7822_5395.
* Protochlorophyllide <=> Chlorophyllide. Chlorophyllide + NADP+ <=> Protochlorophyllide + NADPH + H+ (R03845, EC 1.3.1.33). Catalysed by protochlorophyllide reductase: Cyan7822_2743.
* Chlorophyllide <=> Chlorophyll a. Chlorophyllide + Phytyl diphosphate <=> Chlorophyll a + Diphosphate (R06284, EC 2.5.1.62). Catalysed by chlorophyll/bacteriochlorophyll a synthase: Cyan7822_3054.
* Protochlorophyllide <=> Chlorophyllide. Chlorophyllide + Oxidized ferredoxin + 2 ADP + 2 Orthophosphate <=> Protochlorophyllide + Reduced ferredoxin + 2 ATP + 2 H2O (R06282, EC 1.3.7.7). Catalysed by light-independent protochlorophyllide reductase subunit L: Cyan7822_5364; light-independent protochlorophyllide reductase subunit N: Cyan7822_5367; light-independent protochlorophyllide reductase subunit B: Cyan7822_0387.
* Divinylprotochlorophyllide <=> Protochlorophyllide. Protochlorophyllide + 2 Oxidized ferredoxin <=> Divinylprotochlorophyllide + 2 Reduced ferredoxin + 2 H+ (R11519, EC 1.3.7.13). Catalysed by 3,8-divinyl protochlorophyllide a 8-vinyl-reductase (ferredoxin): Cyan7822_1352.
* Heme <=> Heme O. Heme + H2O + trans,trans-Farnesyl diphosphate <=> Heme O + Diphosphate (R07411, EC 2.5.1.141). Catalysed by heme o synthase: Cyan7822_5082.
* Heme O <=> Heme A. Heme O + H2O + 2 Acceptor <=> Heme A + 2 Reduced acceptor (R07412, EC 1.17.99.9). Catalysed by heme a synthase: Cyan7822_5081.
* Heme <=> Biliverdin. Heme + 6 Reduced ferredoxin + 3 Oxygen + 6 H+ <=> Biliverdin + Fe2+ + CO + 6 Oxidized ferredoxin + 3 H2O (R11579, EC 1.14.15.20). Catalysed by heme oxygenase (biliverdin-producing, ferredoxin): Cyan7822_0292, Cyan7822_4262.
* Hydroxyproline <=> L-1-Pyrroline-3-hydroxy-5-carboxylate. Hydroxyproline + NAD+ <=> L-1-Pyrroline-3-hydroxy-5-carboxylate + NADH + H+ (R03291, EC 1.5.1.2). Catalysed by pyrroline-5-carboxylate reductase: Cyan7822_2327.
* Hydroxyproline <=> L-1-Pyrroline-3-hydroxy-5-carboxylate. Hydroxyproline + NADP+ <=> L-1-Pyrroline-3-hydroxy-5-carboxylate + NADPH + H+ (R03293, EC 1.5.1.2). Catalysed by pyrroline-5-carboxylate reductase: Cyan7822_2327.
* alpha-D-Ribose 1-phosphate <=> D-Ribose 5-phosphate (R01057, EC 5.4.2.2). Catalysed by phosphoglucomutase: Cyan7822_2491.
* UMP <=> UTP. UTP + H2O <=> UMP + Diphosphate (R00662, EC 3.6.1.-). Catalysed by nucleoside triphosphate pyrophosphatase: Cyan7822_3866.
* UMP <=> Uridine. UMP + H2O <=> Uridine + Orthophosphate (R00963, EC 3.1.3.5). Catalysed by 5'/3'-nucleotidase: Cyan7822_1958, Cyan7822_3744; 5'-nucleotidase / UDP-sugar diphosphatase: Cyan7822_2288.
* UMP <=> Uracil. UMP + Diphosphate <=> Uracil + 5-Phospho-alpha-D-ribose 1-diphosphate (R00966, EC 2.4.2.9). Catalysed by uracil phosphoribosyltransferase: Cyan7822_1711; pyrimidine operon attenuation protein / uracil phosphoribosyltransferase: Cyan7822_0432.
* Thiamin diphosphate <=> Thiamin monophosphate. Thiamin diphosphate + H2O <=> Thiamin monophosphate + Orthophosphate (R00615, EC 3.6.1.-). Catalysed by ribosome biogenesis GTPase / thiamine phosphate phosphatase: Cyan7822_3747.
* Thiamin diphosphate <=> Thiamin triphosphate. Thiamin diphosphate + ADP <=> Thiamin triphosphate + AMP (R11319, EC 2.7.4.3). Catalysed by adenylate kinase: Cyan7822_5045.
* Inositol 1-phosphate <=> myo-Inositol. Inositol 1-phosphate + H2O <=> myo-Inositol + Orthophosphate (R01185, EC 3.1.3.25). Catalysed by myo-inositol-1(or 4)-monophosphatase: Cyan7822_1058, Cyan7822_2764.
* 2,4,6/3,5-Pentahydroxycyclohexanone <=> 3D-3,5/4-Trihydroxycyclohexane-1,2-dione. 2,4,6/3,5-Pentahydroxycyclohexanone <=> 3D-3,5/4-Trihydroxycyclohexane-1,2-dione + H2O (R02782, EC 4.2.1.44). Catalysed by inosose dehydratase: Cyan7822_5651.
* 4-Hydroxybenzaldehyde <=> 4-Cresol. 4-Cresol + 4 Oxidized azurin + H2O <=> 4-Hydroxybenzaldehyde + 4 Reduced azurin + 4 H+ (R02675, EC 1.17.9.1). Catalysed by 4-cresol dehydrogenase (hydroxylating) flavoprotein subunit: Cyan7822_3696.
* 2-Polyprenyl-6-methoxyphenol <=> 2-Polyprenyl-6-methoxy-1,4-benzoquinone. 2-Polyprenyl-6-methoxyphenol + Oxygen <=> 2-Polyprenyl-6-methoxy-1,4-benzoquinone + H2O (R08773, EC 1.14.13.-). Catalysed by 2-octaprenyl-6-methoxyphenol hydroxylase: Cyan7822_4432.
* Links Ubiquinol and Ubiquinone. 2 Ubiquinol + Oxygen + 4 H+ <=> 2 Ubiquinone + 2 H2O + 4 H+ (R11325, EC 7.1.1.7). Catalysed by cytochrome bd ubiquinol oxidase subunit I: Cyan7822_1642; cytochrome bd ubiquinol oxidase subunit II: Cyan7822_1641.
* L-Aspartate 4-semialdehyde <=> L-Homocysteine. Hydrogen sulfide + L-Aspartate 4-semialdehyde + 2 Reduced ferredoxin + 2 H+ <=> L-Homocysteine + H2O + 2 Oxidized ferredoxin (R12505, EC 2.8.1.16). Catalysed by L-aspartate semialdehyde sulfurtransferase: Cyan7822_1085; L-aspartate semialdehyde sulfurtransferase ferredoxin: Cyan7822_1154.
* meso-2,6-Diaminoheptanedioate <=> UDP-N-acetylmuramoyl-L-alanyl-gamma-D-glutamyl-meso-2,6-diaminopimelate. ATP + UDP-N-acetylmuramoyl-L-alanyl-D-glutamate + meso-2,6-Diaminoheptanedioate <=> ADP + Orthophosphate + UDP-N-acetylmuramoyl-L-alanyl-gamma-D-glutamyl-meso-2,6-diaminopimelate (R02788, EC 6.3.2.13). Catalysed by UDP-N-acetylmuramoyl-L-alanyl-D-glutamate--2,6-diaminopimelate ligase: Cyan7822_0796.
* UDP-N-acetylmuramoyl-L-alanyl-gamma-D-glutamyl-meso-2,6-diaminopimelate <=> UDP-N-acetylmuramoyl-L-alanyl-D-glutamyl-6-carboxy-L-lysyl-D-alanyl-D-alanine. ATP + UDP-N-acetylmuramoyl-L-alanyl-gamma-D-glutamyl-meso-2,6-diaminopimelate + D-Alanyl-D-alanine <=> ADP + Orthophosphate + UDP-N-acetylmuramoyl-L-alanyl-D-glutamyl-6-carboxy-L-lysyl-D-alanyl-D-alanine (R04617, EC 6.3.2.10). Catalysed by UDP-N-acetylmuramoyl-tripeptide--D-alanyl-D-alanine ligase: Cyan7822_3389.
* UDP-N-acetylmuramoyl-L-alanyl-D-glutamyl-6-carboxy-L-lysyl-D-alanyl-D-alanine <=> Undecaprenyl-diphospho-N-acetylmuramoyl-L-alanyl-D-glutamyl-meso-2,6-diaminopimeloyl-D-alanyl-D-alanine. UDP-N-acetylmuramoyl-L-alanyl-D-glutamyl-6-carboxy-L-lysyl-D-alanyl-D-alanine + di-trans,poly-cis-Undecaprenyl phosphate <=> UMP + Undecaprenyl-diphospho-N-acetylmuramoyl-L-alanyl-D-glutamyl-meso-2,6-diaminopimeloyl-D-alanyl-D-alanine (R05630, EC 2.7.8.13). Catalysed by phospho-N-acetylmuramoyl-pentapeptide-transferase: Cyan7822_3326.
* Undecaprenyl-diphospho-N-acetylmuramoyl-L-alanyl-D-glutamyl-meso-2,6-diaminopimeloyl-D-alanyl-D-alanine <=> Undecaprenyl-diphospho-N-acetylmuramoyl-(N-acetylglucosamine)-L-alanyl-D-glutamyl-meso-2,6-diaminopimeloyl-D-alanyl-D-alanine. Undecaprenyl-diphospho-N-acetylmuramoyl-L-alanyl-D-glutamyl-meso-2,6-diaminopimeloyl-D-alanyl-D-alanine + UDP-N-acetyl-alpha-D-glucosamine <=> Undecaprenyl-diphospho-N-acetylmuramoyl-(N-acetylglucosamine)-L-alanyl-D-glutamyl-meso-2,6-diaminopimeloyl-D-alanyl-D-alanine + UDP (R05032, EC 2.4.1.227). Catalysed by UDP-N-acetylglucosamine--N-acetylmuramyl-(pentapeptide) pyrophosphoryl-undecaprenol N-acetylglucosamine transferase: Cyan7822_5231.
* Sucrose <=> D-Glucose + D-Fructose. Sucrose + H2O <=> D-Fructose + D-Glucose (R00801, EC 3.2.1.20). Catalysed by alpha-glucosidase: Cyan7822_0581.
* Cellobiose <=> D-Glucose. Cellobiose + H2O <=> 2 D-Glucose (R00306, EC 3.2.1.21). Catalysed by beta-glucosidase: Cyan7822_0729; beta-glucosidase: Cyan7822_5582.
* Cellodextrin <=> Cellobiose. Cellodextrin + (n-2) H2O <=> (n-2) D-Glucose + Cellobiose (R02887, EC 3.2.1.21). Catalysed by beta-glucosidase: Cyan7822_0729; beta-glucosidase: Cyan7822_5582.
* beta-D-Glucoside <=> D-Glucose. beta-D-Glucoside + H2O <=> D-Glucose + ROH (R03527, EC 3.2.1.21). Catalysed by beta-glucosidase: Cyan7822_0729; beta-glucosidase: Cyan7822_5582.
* D-Glucuronolactone <=> D-Glucarate. D-Glucuronolactone + NAD+ + 2 H2O <=> D-Glucarate + NADH + H+ (R02957, EC 1.2.1.3). Catalysed by aldehyde dehydrogenase (NAD+): Cyan7822_5005.
* 2,5-Dioxopentanoate <=> 2-Oxoglutarate. 2,5-Dioxopentanoate + NAD+ + H2O <=> 2-Oxoglutarate + NADH + H+ (R11768, EC 1.2.1.-). Catalysed by alpha-ketoglutaric semialdehyde dehydrogenase: Cyan7822_1778.
* Indole-3-acetaldehyde <=> Indole-3-acetate. Indole-3-acetaldehyde + NAD+ + H2O <=> Indole-3-acetate + NADH + H+ (R02678, EC 1.2.1.3). Catalysed by aldehyde dehydrogenase (NAD+): Cyan7822_5005.
* (Indol-3-yl)acetamide <=> Indole-3-acetate. (Indol-3-yl)acetamide + H2O <=> Indole-3-acetate + Ammonia (R03096, EC 3.5.1.4). Catalysed by amidase: Cyan7822_4763.
* Nicotinate D-ribonucleotide <=> Nicotinate. Nicotinate D-ribonucleotide + Diphosphate + ADP + Orthophosphate <=> Nicotinate + 5-Phospho-alpha-D-ribose 1-diphosphate + ATP + H2O + H+ (R01724, EC 6.3.4.21). Catalysed by nicotinate phosphoribosyltransferase: Cyan7822_1737.
* Nicotinate D-ribonucleotide <=> Nicotinate D-ribonucleoside. Nicotinate D-ribonucleotide + H2O <=> Nicotinate D-ribonucleoside + Orthophosphate (R03346, EC 3.1.3.5). Catalysed by 5'/3'-nucleotidase: Cyan7822_1958, Cyan7822_3744; 5'-nucleotidase / UDP-sugar diphosphatase: Cyan7822_2288.
* NAD+ <=> NADP+. ATP + NAD+ <=> ADP + NADP+ (R00104, EC 2.7.1.23). Catalysed by NAD+ kinase: Cyan7822_1432, Cyan7822_3357.
* NAD+ <=> NADP+. NADPH + NAD+ + H+ <=> NADP+ + NADH + H+ (R13176, EC 7.1.1.1). Catalysed by proton-translocating NAD(P)+ transhydrogenase subunit alpha: Cyan7822_2061, Cyan7822_2062, Cyan7822_4628; proton-translocating NAD(P)+ transhydrogenase subunit beta: Cyan7822_2063, Cyan7822_4627.
* dGDP <=> dGTP. dGTP + Pyruvate <=> dGDP + Phosphoenolpyruvate (R01858, EC 2.7.1.40). Catalysed by pyruvate kinase: Cyan7822_1523, Cyan7822_5122.
* dGDP <=> dGMP. ATP + dGMP <=> ADP + dGDP (R02090, EC 2.7.4.8). Catalysed by guanylate kinase: Cyan7822_0099.
* dCDP <=> dCMP. ATP + dCMP <=> ADP + dCDP (R01665, EC 2.7.4.25). Catalysed by pantoate ligase / CMP/dCMP kinase: Cyan7822_5599.
* 4-Methyl-2-oxopentanoate <=> L-Leucine. L-Leucine + H2O + NAD+ <=> 4-Methyl-2-oxopentanoate + Ammonia + NADH + H+ (R01088, EC 1.4.1.9). Catalysed by leucine dehydrogenase: Cyan7822_2405.
* 1,4-beta-D-Mannan <=> D-Mannose. 1,4-beta-D-Mannan + (n-1) H2O <=> n D-Mannose (R01332, EC 3.2.1.78). Catalysed by mannan endo-1,4-beta-mannosidase: Cyan7822_0916.
* Ascorbate <=> Dehydroascorbate. Oxygen + 2 Ascorbate <=> 2 Dehydroascorbate + 2 H2O (R00068, EC 1.10.3.3). Catalysed by L-ascorbate oxidase: Cyan7822_5777.
* L-Alanine <=> Pyruvate. L-Alanine + NAD+ + H2O <=> Pyruvate + Ammonia + NADH + H+ (R00396, EC 1.4.1.1). Catalysed by alanine dehydrogenase: Cyan7822_1242.
* L-Alanine <=> D-Alanine (R00401, EC 5.1.1.1). Catalysed by alanine racemase: Cyan7822_0264.
* 4-Guanidinobutanamide <=> 4-Guanidinobutanoate. 4-Guanidinobutanamide + H2O <=> 4-Guanidinobutanoate + Ammonia (R03180, EC 3.5.1.4). Catalysed by amidase: Cyan7822_4763.
* Indole <=> L-Tryptophan. L-Serine + Indole <=> L-Tryptophan + H2O (R00674, EC 4.2.1.20). Catalysed by tryptophan synthase alpha chain: Cyan7822_2350, Cyan7822_2400; tryptophan synthase beta chain: Cyan7822_1283, Cyan7822_2399; tryptophan synthase beta chain: Cyan7822_2052.
* Pyridoxal phosphate <=> Pyridoxamine phosphate. Pyridoxamine phosphate + H2O + Oxygen <=> Pyridoxal phosphate + Ammonia + Hydrogen peroxide (R00277, EC 1.4.3.5). Catalysed by pyridoxamine 5'-phosphate oxidase: Cyan7822_4224, Cyan7822_4340.
* D-Gluconic acid <=> D-Glucono-1,5-lactone. D-Glucono-1,5-lactone + H2O <=> D-Gluconic acid (R01519, EC 3.1.1.17). Catalysed by gluconolactonase: Cyan7822_6104.
* D-Glucono-1,5-lactone <=> beta-D-Glucose. beta-D-Glucose + NAD+ <=> D-Glucono-1,5-lactone + NADH + H+ (R01520, EC 1.1.1.47). Catalysed by glucose 1-dehydrogenase: Cyan7822_5687, Cyan7822_6114.
* D-Glucono-1,5-lactone <=> beta-D-Glucose. beta-D-Glucose + NADP+ <=> D-Glucono-1,5-lactone + NADPH + H+ (R01521, EC 1.1.1.47). Catalysed by glucose 1-dehydrogenase: Cyan7822_5687, Cyan7822_6114.
* D-Gluconic acid <=> 6-Phospho-D-gluconate. ATP + D-Gluconic acid <=> ADP + 6-Phospho-D-gluconate (R01737, EC 2.7.1.12). Catalysed by gluconokinase: Cyan7822_2624.
* O-Phospho-L-serine <=> L-Cysteine. O-Phospho-L-serine + Hydrogen sulfide <=> L-Cysteine + Orthophosphate (R07274, EC 2.5.1.47). Catalysed by cysteine synthase: Cyan7822_4177, Cyan7822_5337.
* Thiamine <=> 5-(2-Hydroxyethyl)-4-methylthiazole + 4-Amino-5-hydroxymethyl-2-methylpyrimidine. Thiamine + H2O <=> 4-Amino-5-hydroxymethyl-2-methylpyrimidine + 5-(2-Hydroxyethyl)-4-methylthiazole + H+ (R02133, EC 3.5.99.2). Catalysed by thiaminase (transcriptional activator TenA): Cyan7822_0028.
* 4-Amino-5-aminomethyl-2-methylpyrimidine <=> 4-Amino-5-hydroxymethyl-2-methylpyrimidine. 4-Amino-5-aminomethyl-2-methylpyrimidine + H2O <=> 4-Amino-5-hydroxymethyl-2-methylpyrimidine + Ammonia (R09993, EC 3.5.99.2). Catalysed by thiaminase (transcriptional activator TenA): Cyan7822_0028.
* dTTP <=> dTMP. dTTP + H2O <=> dTMP + Diphosphate (R11323, EC 3.6.1.-). Catalysed by nucleoside triphosphate pyrophosphatase: Cyan7822_3866.
* Thymidine <=> dTMP. dTMP + H2O <=> Thymidine + Orthophosphate (R01569, EC 3.1.3.5). Catalysed by 5'/3'-nucleotidase: Cyan7822_1958, Cyan7822_3744; 5'-nucleotidase / UDP-sugar diphosphatase: Cyan7822_2288.
* 7,8-Diaminononanoate <=> 8-Amino-7-(carboxyamino)nonanoate. 7,8-Diaminononanoate + CO2 <=> 8-Amino-7-(carboxyamino)nonanoate (R12933, EC 6.3.3.3). Catalysed by dethiobiotin synthetase: Cyan7822_4140.
* Biotin <=> Biotinyl-5'-AMP. ATP + Biotin <=> Diphosphate + Biotinyl-5'-AMP (R01074, EC 6.3.4.15). Catalysed by BirA family transcriptional regulator, biotin operon repressor / biotin---[acetyl-CoA-carboxylase] ligase: Cyan7822_1391.
* Biotinyl-5'-AMP <=> Holo-[carboxylase]. Biotinyl-5'-AMP + Apo-[carboxylase] <=> AMP + Holo-[carboxylase] (R05145, EC 6.3.4.15). Catalysed by BirA family transcriptional regulator, biotin operon repressor / biotin---[acetyl-CoA-carboxylase] ligase: Cyan7822_1391.
* Urea <=> HCO3-. Urea + 2 H2O <=> HCO3- + 2 Ammonia (R13420, EC 3.5.1.5). Catalysed by urease subunit alpha: Cyan7822_2699; urease subunit beta: Cyan7822_2694; urease subunit gamma: Cyan7822_2693.
* HCO3- <=> CO2. HCO3- + H+ <=> CO2 + H2O (R10092, EC 4.2.1.1). Catalysed by carbonic anhydrase: Cyan7822_1050, Cyan7822_1114, Cyan7822_1422, Cyan7822_4942; carbonic anhydrase: Cyan7822_4185, Cyan7822_4950, Cyan7822_4951, Cyan7822_5776.
* ADP-glucose <=> alpha-Maltose 1-phosphate. ADP-glucose + D-Glucose 1-phosphate <=> ADP + alpha-Maltose 1-phosphate (R11530, EC 2.4.1.342). Catalysed by alpha-maltose-1-phosphate synthase: Cyan7822_2000, Cyan7822_5357.
* Starch <=> alpha-D-Glucose. Starch + H2O <=> D-Glucose + Starch (R01790, EC 3.2.1.3). Catalysed by glucoamylase: Cyan7822_5640, Cyan7822_6109.
* Starch <=> Dextrin. Starch <=> Dextrin + Maltose (R02112, EC 3.2.1.1, 3.2.1.133). Catalysed by cyclomaltodextrinase / maltogenic alpha-amylase / neopullulanase: Cyan7822_0588, Cyan7822_4898; maltose alpha-D-glucosyltransferase / alpha-amylase: Cyan7822_5147.
* Starch <=> Cyclomaltodextrin (R11260, EC 2.4.1.19). Catalysed by cyclomaltodextrin glucanotransferase: Cyan7822_4286.
* Cyclomaltodextrin <=> Maltodextrin. Cyclomaltodextrin + H2O <=> Maltodextrin (R03122, EC 3.2.1.54). Catalysed by cyclomaltodextrinase / maltogenic alpha-amylase / neopullulanase: Cyan7822_0588, Cyan7822_4898.
* Maltodextrin <=> Maltose. Maltodextrin + H2O <=> Maltose (R11262, EC 3.2.1.1, 3.2.1.133). Catalysed by cyclomaltodextrinase / maltogenic alpha-amylase / neopullulanase: Cyan7822_0588, Cyan7822_4898; maltose alpha-D-glucosyltransferase / alpha-amylase: Cyan7822_5147.
* Maltose <=> D-Glucose. Maltose + H2O <=> 2 D-Glucose (R00028, EC 3.2.1.20). Catalysed by alpha-glucosidase: Cyan7822_0581.
* Maltose <=> alpha,alpha-Trehalose (R01557, EC 5.4.99.16). Catalysed by maltose alpha-D-glucosyltransferase / alpha-amylase: Cyan7822_5147.
* Maltose <=> D-Glucose. Amylose + n D-Glucose <=> n Maltose (R05196, EC 2.4.1.25). Catalysed by 4-alpha-glucanotransferase: Cyan7822_1182, Cyan7822_5145.
* 4a-Hydroxytetrahydrobiopterin <=> Dihydrobiopterin. 4a-Hydroxytetrahydrobiopterin <=> Dihydrobiopterin + H2O (R04734, EC 4.2.1.96). Catalysed by 4a-hydroxytetrahydrobiopterin dehydratase: Cyan7822_4067.
* L-Ornithine <=> L-Proline. L-Ornithine <=> L-Proline + Ammonia (R00671, EC 4.3.1.12). Catalysed by arginine dihydrolase / ornithine cyclodeaminase: Cyan7822_0744.
* Naringenin <=> Naringenin 7-O-beta-D-glucoside. Naringenin 7-O-beta-D-glucoside + H2O <=> Naringenin + beta-D-Glucose (R13081, EC 3.2.1.21). Catalysed by beta-glucosidase: Cyan7822_0729; beta-glucosidase: Cyan7822_5582.
* (S)-4-Hydroxymandelonitrile <=> Dhurrin. Dhurrin + H2O <=> (S)-4-Hydroxymandelonitrile + beta-D-Glucose (R10035, EC 3.2.1.21). Catalysed by beta-glucosidase: Cyan7822_0729; beta-glucosidase: Cyan7822_5582.
* N-Acylsphingosine <=> Glucosylceramide. Glucosylceramide + H2O <=> D-Glucose + N-Acylsphingosine (R01498, EC 3.2.1.45). Catalysed by non-lysosomal glucosylceramidase: Cyan7822_1532.
* Reduced FMN <=> FMN. Reduced FMN + NADP+ <=> FMN + NADPH + H+ (R05706, EC 1.5.1.38). Catalysed by FMN reductase: Cyan7822_1111.
* Reduced FMN <=> Prenylated FMNH2. Dimethylallyl phosphate + Reduced FMN <=> Prenylated FMNH2 + Orthophosphate (R11225, EC 2.5.1.129). Catalysed by flavin prenyltransferase: Cyan7822_5444.
* S-(Hydroxymethyl)glutathione <=> S-Formylglutathione. S-(Hydroxymethyl)glutathione + NAD+ <=> S-Formylglutathione + NADH + H+ (R06983, EC 1.1.1.284). Catalysed by S-(hydroxymethyl)glutathione dehydrogenase / alcohol dehydrogenase: Cyan7822_3027.
* Molybdoenzyme molybdenum cofactor <=> Guanylyl molybdenum cofactor. Molybdoenzyme molybdenum cofactor + GTP <=> Guanylyl molybdenum cofactor + Diphosphate (R11581, EC 2.7.7.77). Catalysed by molybdenum cofactor guanylyltransferase: Cyan7822_3240.
* 5-Oxoproline <=> L-Glutamate. ATP + 5-Oxoproline + 2 H2O <=> ADP + Orthophosphate + L-Glutamate (R00251, EC 3.5.2.9). Catalysed by 5-oxoprolinase (ATP-hydrolysing): Cyan7822_3923.
* Propanoate <=> Propanoyl-CoA. ATP + Propanoate + CoA <=> AMP + Diphosphate + Propanoyl-CoA (R00925, EC 6.2.1.1). Catalysed by acetyl-CoA synthetase: Cyan7822_0764.
* Propanoate <=> Propanoyl phosphate. ATP + Propanoate <=> ADP + Propanoyl phosphate (R01353, EC 2.7.2.1). Catalysed by acetate kinase: Cyan7822_5235.
* D-Tagatose 6-phosphate <=> D-Tagatose 1,6-bisphosphate. D-Tagatose 6-phosphate + ATP <=> D-Tagatose 1,6-bisphosphate + ADP (R03236, EC 2.7.1.11). Catalysed by ATP-dependent phosphofructokinase / diphosphate-dependent phosphofructokinase: Cyan7822_0159, Cyan7822_3033.
* myo-Inositol 4-phosphate <=> myo-Inositol. myo-Inositol 4-phosphate + H2O <=> myo-Inositol + Orthophosphate (R01186, EC 3.1.3.25). Catalysed by myo-inositol-1(or 4)-monophosphatase: Cyan7822_1058, Cyan7822_2764.
* Glycerone <=> Glycerone phosphate. Phosphoenolpyruvate + Glycerone <=> Pyruvate + Glycerone phosphate (R01012, EC 2.7.1.121). Catalysed by phosphoenolpyruvate---glycerone phosphotransferase subunit DhaK: Cyan7822_0574; phosphoenolpyruvate---glycerone phosphotransferase subunit DhaL: Cyan7822_0576.
* 4-Aminobutyraldehyde <=> 4-Aminobutanoate. 4-Aminobutyraldehyde + NADP+ + H2O <=> 4-Aminobutanoate + NADPH + H+ (R01986, EC 1.2.1.3). Catalysed by aldehyde dehydrogenase (NAD+): Cyan7822_5005.
* 4-Aminobutyraldehyde <=> 4-Aminobutanoate. 4-Aminobutyraldehyde + NAD+ + H2O <=> 4-Aminobutanoate + NADH + H+ (R02549, EC 1.2.1.3). Catalysed by aldehyde dehydrogenase (NAD+): Cyan7822_5005.
* 3,4-Dihydroxymandelaldehyde <=> 3,4-Dihydroxyphenylethyleneglycol. 3,4-Dihydroxyphenylethyleneglycol + NAD+ <=> 3,4-Dihydroxymandelaldehyde + NADH + H+ (R04880, EC 1.1.1.1). Catalysed by S-(hydroxymethyl)glutathione dehydrogenase / alcohol dehydrogenase: Cyan7822_3027; acetaldehyde dehydrogenase / alcohol dehydrogenase: Cyan7822_1604; alcohol dehydrogenase, propanol-preferring: Cyan7822_3470.
* Creatinine <=> Creatine. Creatinine + H2O <=> Creatine (R01884, EC 3.5.2.10). Catalysed by creatinine amidohydrolase: Cyan7822_1947, Cyan7822_4341.
* Creatinine <=> N-Methylhydantoin. Creatinine + H2O <=> N-Methylhydantoin + Ammonia (R02922, EC 3.5.4.21). Catalysed by cytosine/creatinine deaminase: Cyan7822_1898; cytosine/creatinine deaminase: Cyan7822_4930.
* N-Methylhydantoin <=> N-Carbamoylsarcosine. ATP + N-Methylhydantoin + 2 H2O <=> ADP + Orthophosphate + N-Carbamoylsarcosine (R03187, EC 3.5.2.14). Catalysed by N-methylhydantoinase B: Cyan7822_3919.
* L-Glutamate 5-semialdehyde <=> L-Glutamate. L-Glutamate 5-semialdehyde + NAD+ + H2O <=> L-Glutamate + NADH + H+ (R00245, EC 1.2.1.88). Catalysed by RHH-type transcriptional regulator, proline utilization regulon repressor / proline dehydrogenase / delta 1-pyrroline-5-carboxylate dehydrogenase: Cyan7822_5404.
* 3'-Phosphoadenylyl sulfate <=> Adenylyl sulfate. 3'-Phosphoadenylyl sulfate + H2O <=> Adenylyl sulfate + Orthophosphate (R00508, EC 3.1.3.7). Catalysed by 3'(2'), 5'-bisphosphate nucleotidase: Cyan7822_0438, Cyan7822_2642.
* UDP-L-arabinose <=> UDP-L-arabinofuranose (R09009, EC 5.4.99.9). Catalysed by UDP-galactopyranose mutase: Cyan7822_5882.
* sn-Glycerol 3-phosphate <=> Glycerone phosphate. sn-Glycerol 3-phosphate + NAD+ <=> Glycerone phosphate + NADH + H+ (R00842, EC 1.1.1.94). Catalysed by glycerol-3-phosphate dehydrogenase (NAD(P)+): Cyan7822_4200.
* sn-Glycerol 3-phosphate <=> Glycerone phosphate. sn-Glycerol 3-phosphate + NADP+ <=> Glycerone phosphate + NADPH + H+ (R00844, EC 1.1.1.94). Catalysed by glycerol-3-phosphate dehydrogenase (NAD(P)+): Cyan7822_4200.
* sn-Glycerol 3-phosphate <=> 1-Acyl-sn-glycerol 3-phosphate. Acyl phosphate + sn-Glycerol 3-phosphate <=> 1-Acyl-sn-glycerol 3-phosphate + Orthophosphate (R12241, EC 2.3.1.275). Catalysed by acyl phosphate:glycerol-3-phosphate acyltransferase: Cyan7822_4015.
* 1,2-Diacyl-sn-glycerol <=> Phosphatidate. ATP + 1,2-Diacyl-sn-glycerol <=> ADP + Phosphatidate (R02240, EC 2.7.1.107). Catalysed by diacylglycerol kinase (ATP): Cyan7822_5561.
* 1,2-Diacyl-sn-glycerol <=> 3-D-Glucosyl-1,2-diacylglycerol. UDP-glucose + 1,2-Diacyl-sn-glycerol <=> UDP + 3-D-Glucosyl-1,2-diacylglycerol (R02689, EC 2.4.1.315, 2.4.1.336). Catalysed by processive 1,2-diacylglycerol beta-glucosyltransferase: Cyan7822_5581; 1,2-diacylglycerol 3-beta-glucosyltransferase: Cyan7822_1106.
* 3-D-Glucosyl-1,2-diacylglycerol <=> Diglucosyldiacylglycerol. 3-D-Glucosyl-1,2-diacylglycerol + UDP-glucose <=> Diglucosyldiacylglycerol + UDP (R04377, EC 2.4.1.315). Catalysed by processive 1,2-diacylglycerol beta-glucosyltransferase: Cyan7822_5581.
* 3-D-Glucosyl-1,2-diacylglycerol <=> 1,2-Diacyl-3-beta-D-galactosyl-sn-glycerol (R11080, EC 5.1.3.34). Catalysed by monoglucosyldiacylglycerol epimerase: Cyan7822_1105.
* N-Acetyl-D-glucosamine 6-phosphate <=> D-Glucosamine 6-phosphate. N-Acetyl-D-glucosamine 6-phosphate + H2O <=> D-Glucosamine 6-phosphate + Acetate (R02059, EC 3.5.1.25). Catalysed by N-acetylglucosamine-6-phosphate deacetylase: Cyan7822_3130.
* N-Acetyl-D-glucosamine 6-phosphate <=> N-Acetyl-D-mannosamine 6-phosphate (R02087, EC 5.1.3.9). Catalysed by N-acylglucosamine-6-phosphate 2-epimerase: Cyan7822_5483.
* N-Acetyl-D-glucosamine 6-phosphate <=> N-Acetylmuramic acid 6-phosphate. (R)-Lactate + N-Acetyl-D-glucosamine 6-phosphate <=> N-Acetylmuramic acid 6-phosphate + H2O (R08555, EC 4.2.1.126). Catalysed by N-acetylmuramic acid 6-phosphate etherase: Cyan7822_0343.

Name of this pathway: Metabolic pathways - Gloeothece verrucosa
KEGG pathway cyj01100
